Glycerophospholipid metabolism - Sulfolobus sp. S-194
KEGG pathway sull00564
Organism: Sulfolobus sp. S-194 (Prokaryotes > Archaea > Thermoproteota > Sulfolobus)
Derived from the reference map by orthology, which does not show that the pathway is active here.
Only part of this genome's gene assignments is listed here.
Class: Metabolism > Lipid metabolism

## Reactions
* sn-Glycero-3-phosphocholine => sn-Glycerol 3-phosphate + Choline. sn-Glycero-3-phosphocholine + H2O <=> Choline + sn-Glycerol 3-phosphate (R01030, EC 3.1.4.46). Catalysed by glycerophosphoryl diester phosphodiesterase: EWF20_04740.
* Glycerone phosphate => sn-Glycerol 1-phosphate. sn-Glycerol 1-phosphate + NAD+ <=> Glycerone phosphate + NADH + H+ (R05679, EC 1.1.1.261). Catalysed by glycerol-1-phosphate dehydrogenase [NAD(P)+]: EWF20_02795.
* Glycerone phosphate => sn-Glycerol 1-phosphate. sn-Glycerol 1-phosphate + NADP+ <=> Glycerone phosphate + NADPH + H+ (R05680, EC 1.1.1.261). Catalysed by glycerol-1-phosphate dehydrogenase [NAD(P)+]: EWF20_02795.
* sn-Glycero-3-phosphoethanolamine => Ethanolamine + sn-Glycerol 3-phosphate. sn-Glycero-3-phosphoethanolamine + H2O <=> Ethanolamine + sn-Glycerol 3-phosphate (R01470, EC 3.1.4.46). Catalysed by glycerophosphoryl diester phosphodiesterase: EWF20_04740.
